AGORA 1.03 Acinetobacter baumannii AB0057: genome-scale metabolic model of Acinetobacter baumannii AB0057
AGORA reconstructs the metabolism of human gut microbes semi-automatically (Magnusdottir et al. 2017, PMID 27893703).

The model has 1593 reactions, 1340 metabolites and 1018 genes. Metabolites by compartment: cytosol 1172, extracellular space 168.

Subsystems (reactions, genes):
- Transport, extracellular: 191, 124
- Glycerophospholipid metabolism: 184, 23
- Exchange/demand reaction: 176, 107
- Fatty acid synthesis: 147, 30
- Nucleotide interconversion: 64, 37
- Cell wall biosynthesis: 45, 23
- Valine, leucine, and isoleucine metabolism: 36, 44
- Arginine and proline metabolism: 34, 45
- Folate metabolism: 31, 27
- Lipopolysaccharide biosynthesis: 30, 15
- Glycolysis/gluconeogenesis: 27, 35
- Citric acid cycle: 25, 27
- Methionine and cysteine metabolism: 25, 26
- Glycine, serine, alanine, and threonine metabolism: 22, 31
- NAD metabolism: 22, 19
- Ubiquinone and other terpenoid-quinone biosynthesis: 21, 15
- Histidine metabolism: 19, 29
- Phenylalanine metabolism: 19, 30
- Pyruvate metabolism: 18, 23
- Peptide metabolism: 18, 7
- Reactions with no subsystem: 18, 33
- Pentose phosphate pathway: 17, 16
- Purine catabolism: 16, 15
- Butanoate metabolism: 15, 29
- Biotin metabolism: 15, 13
- Vitamin B2 metabolism: 15, 16
- Terpenoid backbone biosynthesis: 15, 8
- Glyoxylate and dicarboxylate metabolism: 15, 20
- Tyrosine metabolism: 14, 21
- Vitamin B6 metabolism: 14, 12
- Tryptophan metabolism: 14, 18
- Propanoate metabolism: 13, 19
- Vitamin B12 metabolism: 13, 8
- Lysine metabolism: 12, 11
- Purine synthesis: 12, 12
- Benzoate degradation: 11, 16
- CoA synthesis: 11, 9
- Glutamate metabolism: 11, 12
- Thiamine metabolism: 11, 8
- Pyrimidine synthesis: 11, 18
- Pyrimidine catabolism: 11, 13
- Fatty acid oxidation: 10, 11
- Aminosugar metabolism: 10, 13
- Alanine and aspartate metabolism: 10, 19
- Sulfur metabolism: 9, 13
- Heme synthesis: 9, 9
- Pentose and glucuronate interconversions: 8, 12
- Glutathione metabolism: 7, 12
- Fructose and mannose metabolism: 7, 9
- Nitrogen metabolism: 7, 7
- beta-Alanine metabolism: 6, 11
- Urea cycle: 6, 7
- Unassigned: 6, 10
- Ascorbate and aldarate metabolism: 5, 4
- Cholesterol metabolism: 5, 4
- Naphthalene degradation: 4, 3
- Others: 4, 11
- Oxidative phosphorylation: 3, 5
- Galactose metabolism: 3, 7
- Tetrahydrobiopterin metabolism: 3, 3
- Nucleotide salvage pathway: 3, 2
- Inositol phosphate metabolism: 3, 1
- ROS detoxification: 3, 8
- Polycyclic aromatic hydrocarbon degradation: 2, 1
- Aminobenzoate degradation: 2, 2
- Biosynthesis of siderophore group nonribosomal peptides: 2, 2
- Methane metabolism: 2, 1
- Nucleotide sugar metabolism: 2, 1
- tRNA Charging: 2, 2
- Miscellaneous: 2, 6
- Vitamin A metabolism: 2, 5
- Bile acid synthesis: 2, 6
- Starch and sucrose metabolism: 2, 2
- Phosphonate and phosphinate metabolism: 1, 1
- Aminophosphonate metabolism: 1, 1
- CoA catabolism: 1, 1
- Selenoamino acid metabolism: 1, 1

Biomass reaction biomass263: 0.0030965 10-Formyltetrahydrofolate + 0.0030965 2-Demethylmenaquinone 8 + 0.0030965 5-Methyltetrahydrofolate + 0.0030965 acyl carrier protein + 0.025011 Peptidoglycan polymer (n subunits) + 0.0030965 Adenosylcobalamin + 0.42793 L-alanine + 0.0030965 S-Adenosyl-L-methionine + 0.2467 L-argininium(1+) + 0.20083 L-asparagine + 0.20083 L-aspartate(1-) + 40.1102 ATP + 0.0030965 calcium(2+) + 0.0030965 Chloride + 0.010648 cardiolipin (tetraoctadecanoyl, n-C18:0) + 0.010648 cardiolipin (14-methyl-hexadecanoyl, anteiso-C17) + 0.010648 cardiolipin (15-methyl-hexadecanoyl, iso-C17) + 0.0030965 Coenzyme A + 0.0030965 Co2+ + 0.025011 core oligosaccharide lipid A + 0.084104 CTP + 0.0030965 Cu2+ + 0.076146 L-cysteine + 0.019485 dATP + 0.01256 dCTP + 0.01256 dGTP + DNA replication + 0.019485 dTTP + 0.0030965 Flavin adenine dinucleotide oxidized + 0.0030965 Fe2+ + 0.0030965 Fe3+ + 0.21909 L-glutamine + 0.21909 L-glutamate(1-) + 0.50987 Glycine + 0.0030965 Reduced glutathione + 0.13541 GTP + 35.5403 Water + 0.079264 L-histidine + 0.2418 L-isoleucine + 0.0030965 potassium + 0.37539 L-leucine + 0.28544 L-lysinium(1+) + 0.1278 L-methionine + 0.0030965 magnesium + 0.0030965 Mn2+ + 0.0030965 Menaquinone 8 + 0.0030965 Nicotinamide adenine dinucleotide + 0.0030965 Nicotinamide adenine dinucleotide phosphate + 0.010648 phosphatidylethanolamine (dioctadecanoyl, n-C18:0) + 0.010648 Phosphatidylethanolamine (14-methyl-hexadecanoyl, anteiso-C17) + 0.010648 Phosphatidylethanolamine (15-methyl-hexadecanoyl, iso-C17) + 0.010648 Phosphatidylglycerol (dioctadecanoyl, n-C18:0) + 0.010648 Phosphatidylglycerol (14-methyl-hexadecanoyl, anteiso-C17) + 0.010648 Phosphatidylglycerol (15-methyl-hexadecanoyl, iso-C17) + 0.15452 L-phenylalanine + 0.0030965 Protoheme + 0.18435 L-proline + Protein biosynthesis + 0.0030965 Putrescine + 0.0030965 Pyridoxal 5-phosphate + 0.0030965 Ubiquinone-8 + 0.0030965 Riboflavin + RNA transcription + 0.17946 L-serine + 0.0030965 Siroheme + 0.0030965 sulfate + 0.0030965 Spermidine + 0.0030965 5,6,7,8-Tetrahydrofolate + 0.0030965 Thiamine diphosphate + 0.21107 L-threonine + 0.047202 L-tryptophan + 0.12068 L-tyrosine + 0.025011 Undecaprenyl diphosphate + 0.090832 UTP + 0.35223 L-valine + 0.0030965 Zinc => 0.025011 Peptidoglycan polymer (n-1 subunits) + 40 ADP + 0.0030965 apoprotein + Produced biomass + 0.0030965 Cobinamide + 0.0030965 5,6-Dimethylbenzimidazole + 40 proton + 39.9969 hydrogenphosphate + 0.48461 Diphosphate